H. sapiens Recon 1 (pascalaldo/bigg_models_data): Carnitine shuttle
Organism: Homo sapiens
107 reactions and 6 genes.

1. carnitine O-palmitoyltransferase (ADRNCPT1), EC 2.3.1.21
   adrenyl coenzyme A + L-Carnitine → Adrenyl carnitine + Coenzyme A  (cytosol)
   Genes: (CPT1A) or (CPT1B) or (CPT1B) or (CPT1B) or (CPT1B) or (CPT1C)

2. transport into the mitochondria (carnitine) (ADRNCRNt)
   Adrenyl carnitine [cytosol] → Adrenyl carnitine [mitochondria]
   Genes: (SLC25A20) or (SLC25A20)

3. carnitine transferase (ADRNCPT2)
   Adrenyl carnitine + Coenzyme A → adrenyl coenzyme A + L-Carnitine  (mitochondria)
   Genes: CPT2

4. carnitine O-aceyltransferase, mitochondrial (CSNAT2m), EC 2.3.1.7
   Coenzyme A + propionyl-carnitine ⇌ L-Carnitine + Propanoyl-CoA  (mitochondria)
   Genes: CRAT
   Evidence: PMID 3759988, 11257506

5. _2,6 dimethylheptanoly CoA carnitine transferase (DMHPTCRNCPT2)
   Coenzyme A + 2,6 dimethylheptanoyl carnitine ⇌ L-Carnitine + 2,6 dimethylheptanoyl-CoA  (mitochondria)
   Evidence: PMID 9819701

6. carnitine transferase (ARACHCPT1), EC 2.3.1.21
   arachidyl coenzyme A + L-Carnitine → arachidyl carnitine + Coenzyme A  (cytosol)
   Genes: (CPT1C) or (CPT1B) or (CPT1B) or (CPT1B) or (CPT1A) or (CPT1B)

7. transport into the mitochondria (carnitine) (ARACHCRNt)
   arachidyl carnitine [cytosol] → arachidyl carnitine [mitochondria]
   Genes: SLC25A20

8. carnitine transferase (ARACHCPT2)
   arachidyl carnitine + Coenzyme A → arachidyl coenzyme A + L-Carnitine  (mitochondria)
   Genes: CPT2

9. carnitine O-palmitoyltransferase (C160CPT1), EC 2.3.1.21
   L-Carnitine + Palmitoyl-CoA (n-C16:0CoA) → Coenzyme A + L-Palmitoylcarnitine  (cytosol)
   Genes: (CPT1B) or (CPT1A) or (CPT1B) or (CPT1C) or (CPT1B) or (CPT1B)
   Evidence: PMID 1988962

10. C160 transport into the mitochondria (C160CRNt)
   L-Palmitoylcarnitine [cytosol] → L-Palmitoylcarnitine [mitochondria]
   Genes: SLC25A20
   Evidence: PMID 14598172

11. C160 transport into the mitochondria (C160CPT2), EC 2.3.1.21
   Coenzyme A + L-Palmitoylcarnitine → L-Carnitine + Palmitoyl-CoA (n-C16:0CoA)  (mitochondria)
   Genes: CPT2
   Evidence: PMID 1988962, 1528846

12. carnitine O-palmitoyltransferase (C161CPT1), EC 2.3.1.21
   L-Carnitine + Hexadecenoyl-CoA (n-C16:1CoA) → Coenzyme A + Hexadecenoyl carnitine  (cytosol)
   Genes: (CPT1C) or (CPT1B) or (CPT1B) or (CPT1B) or (CPT1A) or (CPT1B)

13. C161 transport into the mitochondria (C161CRNt)
   Hexadecenoyl carnitine [cytosol] → Hexadecenoyl carnitine [mitochondria]
   Genes: SLC25A20

14. C161 transport into the mitochondria (C161CPT2)
   Coenzyme A + Hexadecenoyl carnitine → L-Carnitine + Hexadecenoyl-CoA (n-C16:1CoA)  (mitochondria)
   Genes: CPT2

15. carnitine O-palmitoyltransferase (C161CPT12), EC 2.3.1.21
   L-Carnitine + trans-Hexadec-2-enoyl-CoA → Coenzyme A + trans-Hexadec-2-enoyl carnitine  (cytosol)
   Genes: (CPT1B) or (CPT1A) or (CPT1C) or (CPT1B) or (CPT1B) or (CPT1B)

16. C161 transport into the mitochondria (C161CRN2t)
   trans-Hexadec-2-enoyl carnitine [cytosol] → trans-Hexadec-2-enoyl carnitine [mitochondria]
   Genes: SLC25A20

17. C161 transport into the mitochondria (C161CPT22)
   Coenzyme A + trans-Hexadec-2-enoyl carnitine → L-Carnitine + trans-Hexadec-2-enoyl-CoA  (mitochondria)
   Genes: CPT2

18. carnitine O-stearoyl transferase (C180CPT1), EC 2.3.1.21
   L-Carnitine + Stearoyl-CoA (n-C18:0CoA) → Coenzyme A + stearoylcarnitine  (cytosol)
   Genes: (CPT1A) or (CPT1C) or (CPT1B) or (CPT1B) or (CPT1B) or (CPT1B)
   Evidence: PMID 1988962

19. C180 transport into the mitochondria (C180CRNt)
   stearoylcarnitine [cytosol] → stearoylcarnitine [mitochondria]
   Genes: SLC25A20
   Evidence: PMID 14598172

20. carnitine O-stearoyl transferase (C180CPT2)
   Coenzyme A + stearoylcarnitine → L-Carnitine + Stearoyl-CoA (n-C18:0CoA)  (mitochondria)
   Genes: CPT2
   Evidence: PMID 1988962, 1528846

21. carnitine octadecenoyl transferase (C181CPT1), EC 2.3.1.21
   L-Carnitine + Octadecenoyl-CoA (n-C18:1CoA) → Coenzyme A + octadecenoyl carnitine  (cytosol)
   Genes: (CPT1A) or (CPT1B) or (CPT1B) or (CPT1C) or (CPT1B) or (CPT1B)
   Evidence: PMID 1988962

22. C181 transport into the mitochondria (C181CRNt)
   octadecenoyl carnitine [cytosol] → octadecenoyl carnitine [mitochondria]
   Genes: SLC25A20
   Evidence: PMID 14598172

23. carnitine octadecenoyl transferase (C181CPT2)
   Coenzyme A + octadecenoyl carnitine → L-Carnitine + Octadecenoyl-CoA (n-C18:1CoA)  (mitochondria)
   Genes: CPT2
   Evidence: PMID 1988962, 1528846

24. carnitine C20:4 transferase (C204CPT1), EC 2.3.1.21
   C20:4-CoA + L-Carnitine → C20:4 carnitine + Coenzyme A  (cytosol)
   Genes: (CPT1B) or (CPT1B) or (CPT1C) or (CPT1B) or (CPT1A) or (CPT1B)
   Evidence: PMID 1988962

25. arachidonic acid transport into the mitochondria (C204CRNt)
   C20:4 carnitine [cytosol] → C20:4 carnitine [mitochondria]
   Evidence: PMID 14598172

26. arachidonic acid transport into the mitochondria (C204CPT2)
   C20:4 carnitine + Coenzyme A → C20:4-CoA + L-Carnitine  (mitochondria)
   Genes: CPT2
   Evidence: PMID 1988962, 1528846

27. carnitine C22:6 transferase (C226CPT1), EC 2.3.1.21
   cervonyl coenzyme A + L-Carnitine → cervonyl carnitine + Coenzyme A  (cytosol)
   Genes: (CPT1B) or (CPT1A) or (CPT1B) or (CPT1B) or (CPT1B) or (CPT1C)
   Evidence: PMID 1988962

28. C226 transport into the mitochondria (C226CRNt)
   cervonyl carnitine [cytosol] → cervonyl carnitine [mitochondria]
   Evidence: PMID 14598172

29. C226 transport into the mitochondria (C226CPT2)
   cervonyl carnitine + Coenzyme A → cervonyl coenzyme A + L-Carnitine  (mitochondria)
   Genes: CPT2
   Evidence: PMID 1988962, 11274214, 1528846

30. carnitine O-palmitoyltransferase (CLPNDCPT1), EC 2.3.1.21
   clupanodonyl CoA + L-Carnitine → clupanodonyl carnitine + Coenzyme A  (cytosol)
   Genes: (CPT1A) or (CPT1B) or (CPT1B) or (CPT1B) or (CPT1B) or (CPT1C)

31. transport into the mitochondria (carnitine) (CLPNDCRNt)
   clupanodonyl carnitine [cytosol] → clupanodonyl carnitine [mitochondria]
   Genes: SLC25A20

32. carnitine transferase (CLPNDCPT2)
   clupanodonyl carnitine + Coenzyme A → clupanodonyl CoA + L-Carnitine  (mitochondria)
   Genes: CPT2

33. carnitine O-aceyltransferase, peroxisomal (CSNAT3x), EC 2.3.1.7
   L-Carnitine + Propanoyl-CoA ⇌ Coenzyme A + propionyl-carnitine  (peroxisome)
   Genes: CRAT
   Evidence: PMID 7654220, 7829107

34. transport into the cytosol from peroxisome (carnitine) (PCRNtc)
   propionyl-carnitine [peroxisome] → propionyl-carnitine [cytosol]
   Evidence: PMID 7654220

35. transport into the mitochondria from cytosol (carnitine) (PCRNtm)
   propionyl-carnitine [cytosol] → propionyl-carnitine [mitochondria]
   Evidence: PMID 7654220

36. carnitine O-acetyltransferase (CSNATr), EC 2.3.1.7
   Acetyl-CoA + L-Carnitine ⇌ O-Acetylcarnitine + Coenzyme A  (cytosol)
   Evidence: PMID 11257506, 7829107

37. carnitine O-palmitoyltransferase (DCSPTN1CPT1), EC 2.3.1.21
   L-Carnitine + docosa-4,7,10,13,16-pentaenoyl coenzyme A → Coenzyme A + docosa-4,7,10,13,16-pentaenoyl carnitine  (cytosol)
   Genes: (CPT1A) or (CPT1B) or (CPT1B) or (CPT1B) or (CPT1B) or (CPT1C)

38. transport into the mitochondria (carnitine) (DCSPTN1CRNt)
   docosa-4,7,10,13,16-pentaenoyl carnitine [cytosol] → docosa-4,7,10,13,16-pentaenoyl carnitine [mitochondria]
   Genes: SLC25A20

39. carnitine transferase (DCSPTN1CPT2)
   Coenzyme A + docosa-4,7,10,13,16-pentaenoyl carnitine → L-Carnitine + docosa-4,7,10,13,16-pentaenoyl coenzyme A  (mitochondria)
   Genes: CPT2

40. carnitine O-palmitoyltransferase (DLNLCGCPT1), EC 2.3.1.21
   L-Carnitine + dihomo-gamma-linolenyl coenzyme A → Coenzyme A + dihomo-gamma-linolenyl carnitine  (cytosol)
   Genes: (CPT1B) or (CPT1A) or (CPT1C) or (CPT1B) or (CPT1B) or (CPT1B)

41. transport into the mitochondria (carnitine) (DLNLCGCRNt)
   dihomo-gamma-linolenyl carnitine [cytosol] → dihomo-gamma-linolenyl carnitine [mitochondria]
   Genes: SLC25A20

42. carnitine transferase (DLNLCGCPT2)
   Coenzyme A + dihomo-gamma-linolenyl carnitine → L-Carnitine + dihomo-gamma-linolenyl coenzyme A  (mitochondria)
   Genes: CPT2

43. carnitine fatty-acyl transferase (DMHPTCRNCPT1), EC 2.3.1.21
   L-Carnitine + 2,6 dimethylheptanoyl-CoA ⇌ Coenzyme A + 2,6 dimethylheptanoyl carnitine  (cytosol)
   Evidence: PMID 9819701

44. _2,6 dimethylheptanoyl crn transport (DMHPTCRNt)
   2,6 dimethylheptanoyl carnitine [cytosol] ⇌ 2,6 dimethylheptanoyl carnitine [mitochondria]

45. carnitine O-palmitoyltransferase (EICOSTETCPT1), EC 2.3.1.21
   L-Carnitine + eicosatetranoyl coenzyme A → Coenzyme A + Eicosatetranoyl carnitine  (cytosol)
   Genes: (CPT1A) or (CPT1B) or (CPT1B) or (CPT1C) or (CPT1B) or (CPT1B)

46. transport into the mitochondria (carnitine) (EICOSTETCRNt)
   Eicosatetranoyl carnitine [cytosol] → Eicosatetranoyl carnitine [mitochondria]
   Genes: SLC25A20

47. carnitine transferase (EICOSTETCPT2)
   Coenzyme A + Eicosatetranoyl carnitine → L-Carnitine + eicosatetranoyl coenzyme A  (mitochondria)
   Genes: CPT2

48. carnitine O-palmitoyltransferase (ELAIDCPT1), EC 2.3.1.21
   L-Carnitine + trans-Octadec-2-enoyl-CoA → Coenzyme A + Elaidic carnitine  (cytosol)
   Genes: (CPT1A) or (CPT1B) or (CPT1B) or (CPT1C) or (CPT1B) or (CPT1B)

49. transport into the mitochondria (carnitine) (ELAIDCRNt)
   Elaidic carnitine [cytosol] → Elaidic carnitine [mitochondria]
   Genes: SLC25A20

50. carnitine transferase (ELAIDCPT2)
   Coenzyme A + Elaidic carnitine → L-Carnitine + trans-Octadec-2-enoyl-CoA  (mitochondria)
   Genes: CPT2

51. carnitine O-palmitoyltransferase (HEXCCPT1), EC 2.3.1.21
   L-Carnitine + Hexacosanoyl-CoA (n-C26:0CoA) → Coenzyme A + hexacosanoyl carnitine  (cytosol)
   Genes: (CPT1B) or (CPT1B) or (CPT1C) or (CPT1B) or (CPT1B) or (CPT1A)

52. transport into the mitochondria (carnitine) (HEXCCRNt)
   hexacosanoyl carnitine [cytosol] → hexacosanoyl carnitine [mitochondria]
   Genes: SLC25A20

53. carnitine transferase (HEXCCPT2)
   Coenzyme A + hexacosanoyl carnitine → L-Carnitine + Hexacosanoyl-CoA (n-C26:0CoA)  (mitochondria)
   Genes: CPT2

54. carnitine fatty-acyl transferase (HPDCACRNCPT1), EC 2.3.1.21
   L-Carnitine + heptadecanoyl coa → Coenzyme A + heptadecanoyl carnitine  (cytosol)
   Genes: (CPT1B) or (CPT1B) or (CPT1A) or (CPT1B) or (CPT1C)
   Evidence: PMID 1988962

55. heptadecanoate transport into the mitochondria (HPDCACRNt)
   heptadecanoyl carnitine [cytosol] → heptadecanoyl carnitine [mitochondria]
   Genes: SLC25A20
   Evidence: PMID 14598172

56. heptadecanoate transport into the mitochondria (HPDCACRNCPT2)
   Coenzyme A + heptadecanoyl carnitine → L-Carnitine + heptadecanoyl coa  (mitochondria)
   Genes: CPT2
   Evidence: PMID 1988962, 11274214, 1528846

57. carnitine O-palmitoyltransferase (LGNCCPT1), EC 2.3.1.21
   L-Carnitine + lignocericyl coenzyme A → Coenzyme A + lignoceryl carnitine  (cytosol)
   Genes: (CPT1B) or (CPT1A) or (CPT1B) or (CPT1C) or (CPT1B) or (CPT1B)

58. transport into the mitochondria (carnitine) (LGNCCRNt)
   lignoceryl carnitine [cytosol] → lignoceryl carnitine [mitochondria]
   Genes: SLC25A20

59. transport into the mitochondria (carnitine) (LGNCCPT2)
   Coenzyme A + lignoceryl carnitine → L-Carnitine + lignocericyl coenzyme A  (mitochondria)
   Genes: CPT2

60. carnitine O-palmitoyltransferase (LNELDCCPT1), EC 2.3.1.21
   L-Carnitine + linoelaidyl coenzyme A → Coenzyme A + Linoelaidyl carnitine  (cytosol)
   Genes: (CPT1B) or (CPT1B) or (CPT1B) or (CPT1C) or (CPT1A) or (CPT1B)

61. transport into the mitochondria (carnitine) (LNELDCCRNt)
   Linoelaidyl carnitine [cytosol] → Linoelaidyl carnitine [mitochondria]
   Genes: SLC25A20

62. carnitine transferase (LNELDCCPT2)
   Coenzyme A + Linoelaidyl carnitine → L-Carnitine + linoelaidyl coenzyme A  (mitochondria)
   Genes: CPT2

63. carnitine O-palmitoyltransferase (LNLCCPT1), EC 2.3.1.21
   L-Carnitine + linoleic coenzyme A → Coenzyme A + Linoleyl carnitine  (cytosol)
   Genes: (CPT1B) or (CPT1A) or (CPT1C) or (CPT1B) or (CPT1B) or (CPT1B)

64. transport into the mitochondria (carnitine) (LNLCCRNt)
   Linoleyl carnitine [cytosol] → Linoleyl carnitine [mitochondria]
   Genes: SLC25A20

65. carnitine transferase (LNLCCPT2)
   Coenzyme A + Linoleyl carnitine → L-Carnitine + linoleic coenzyme A  (mitochondria)
   Genes: CPT2

66. carnitine O-palmitoyltransferase (LNLNCACPT1), EC 2.3.1.21
   L-Carnitine + alpha-Linolenoyl-CoA → Coenzyme A + alpha-linolenyl carnitine  (cytosol)
   Genes: (CPT1B) or (CPT1B) or (CPT1B) or (CPT1C) or (CPT1B) or (CPT1A)

67. transport into the mitochondria (carnitine) (LNLNCACRNt)
   alpha-linolenyl carnitine [cytosol] → alpha-linolenyl carnitine [mitochondria]
   Genes: SLC25A20

68. carnitine transferase (LNLNCACPT2)
   Coenzyme A + alpha-linolenyl carnitine → L-Carnitine + alpha-Linolenoyl-CoA  (mitochondria)
   Genes: CPT2

69. carnitine O-palmitoyltransferase (LNLNCGCPT1), EC 2.3.1.21
   L-Carnitine + gamma-linolenoyl-CoA → Coenzyme A + gamma-linolenyl carnitine  (cytosol)
   Genes: (CPT1B) or (CPT1A) or (CPT1C) or (CPT1B) or (CPT1B) or (CPT1B)

70. transport into the mitochondria (carnitine) (LNLNCGCRNt)
   gamma-linolenyl carnitine [cytosol] → gamma-linolenyl carnitine [mitochondria]
   Genes: SLC25A20

71. carnitine transferase (LNLNCGCPT2)
   Coenzyme A + gamma-linolenyl carnitine → L-Carnitine + gamma-linolenoyl-CoA  (mitochondria)
   Genes: CPT2

72. carnitine O-palmitoyltransferase (NRVNCCPT1), EC 2.3.1.21
   L-Carnitine + nervonyl coenzyme A → Coenzyme A + Nervonyl carnitine  (cytosol)
   Genes: (CPT1A) or (CPT1B) or (CPT1B) or (CPT1B) or (CPT1C) or (CPT1B)

73. transport into the mitochondria (carnitine) (NRVNCCRNt)
   Nervonyl carnitine [cytosol] → Nervonyl carnitine [mitochondria]
   Genes: SLC25A20

74. carnitine transferase (NRVNCCPT2)
   Coenzyme A + Nervonyl carnitine → L-Carnitine + nervonyl coenzyme A  (mitochondria)
   Genes: CPT2

75. carnitine fatty-acyl transferase (PTDCACRNCPT1), EC 2.3.1.21
   L-Carnitine + pentadecanoyl Coenzyme A → Coenzyme A + pendtadenoyl carnitine  (cytosol)
   Genes: (CPT1B) or (CPT1C) or (CPT1B) or (CPT1B) or (CPT1B) or (CPT1A)
   Evidence: PMID 1988962

76. pentadecanoate transport into the mitochondria (PTDCACRNt)
   pendtadenoyl carnitine [cytosol] → pendtadenoyl carnitine [mitochondria]
   Genes: SLC25A20
   Evidence: PMID 14598172

77. pentadecanoate transport into the mitochondria (PTDCACRNCPT2)
   Coenzyme A + pendtadenoyl carnitine → L-Carnitine + pentadecanoyl Coenzyme A  (mitochondria)
   Genes: CPT2
   Evidence: PMID 1988962, 11274214, 1528846

78. carnitine fatty-acyl transferase (RTOTAL2CRNCPT1), EC 2.3.1.21
   R total 2 coenzyme A + L-Carnitine → R total 2 carnitine + Coenzyme A  (cytosol)
   Genes: (CPT1B) or (CPT1C) or (CPT1A) or (CPT1B) or (CPT1B) or (CPT1B)
   Evidence: PMID 1988962

79. R group transport into the mitochondria (RTOTAL2CRNt)
   R total 2 carnitine [cytosol] → R total 2 carnitine [mitochondria]
   Genes: SLC25A20
   Evidence: PMID 14598172

80. R group transport into the mitochondria (RTOTAL2CRNCPT2)
   R total 2 carnitine + Coenzyme A → R total 2 coenzyme A + L-Carnitine  (mitochondria)
   Genes: CPT2
   Evidence: PMID 1988962, 11274214, 1528846

81. carnitine fatty-acyl transferase (RTOTAL3CRNCPT1), EC 2.3.1.21
   R total 3 Coenzyme A + L-Carnitine → R total 3 carnitine + Coenzyme A  (cytosol)
   Genes: (CPT1B) or (CPT1A) or (CPT1B) or (CPT1B) or (CPT1B) or (CPT1C)
   Evidence: PMID 1988962

82. R group transport into the mitochondria (RTOTAL3CRNt)
   R total 3 carnitine [cytosol] → R total 3 carnitine [mitochondria]
   Genes: SLC25A20
   Evidence: PMID 14598172

83. R group transport into the mitochondria (RTOTAL3CRNCPT2)
   R total 3 carnitine + Coenzyme A → R total 3 Coenzyme A + L-Carnitine  (mitochondria)
   Genes: CPT2
   Evidence: PMID 1988962, 11274214, 1528846

84. carnitine fatty-acyl transferase (RTOTALCRNCPT1), EC 2.3.1.21
   R total Coenzyme A + L-Carnitine → R total carnitine + Coenzyme A  (cytosol)
   Genes: (CPT1A) or (CPT1B) or (CPT1B) or (CPT1B) or (CPT1C) or (CPT1B)
   Evidence: PMID 1988962

85. R group transport into the mitochondria (RTOTALCRNt)
   R total carnitine [cytosol] → R total carnitine [mitochondria]
   Genes: SLC25A20
   Evidence: PMID 14598172

86. R group transport into the mitochondria (RTOTALCRNCPT2)
   R total carnitine + Coenzyme A → R total Coenzyme A + L-Carnitine  (mitochondria)
   Genes: CPT2
   Evidence: PMID 1988962, 11274214, 1528846

87. carnitine O-palmitoyltransferase (STRDNCCPT1), EC 2.3.1.21
   L-Carnitine + stearidonyl coenzyme A → Coenzyme A + stearidonyl carnitine  (cytosol)
   Genes: (CPT1A) or (CPT1B) or (CPT1B) or (CPT1B) or (CPT1B) or (CPT1C)

88. transport into the mitochondria (carnitine) (STRDNCCRNt)
   stearidonyl carnitine [cytosol] → stearidonyl carnitine [mitochondria]
   Genes: SLC25A20

89. carnitine transferase (STRDNCCPT2)
   Coenzyme A + stearidonyl carnitine → L-Carnitine + stearidonyl coenzyme A  (mitochondria)
   Genes: CPT2

90. carnitine O-palmitoyltransferase (TETPENT3CPT1), EC 2.3.1.21
   L-Carnitine + tetracosapentaenoyl coenzyme A, n-3 → Coenzyme A + tetracosapentaenoyl carnitine  (cytosol)
   Genes: (CPT1B) or (CPT1C) or (CPT1B) or (CPT1B) or (CPT1A) or (CPT1B)

91. transport into the mitochondria (carnitine) (TETPENT3CRNt)
   tetracosapentaenoyl carnitine [cytosol] → tetracosapentaenoyl carnitine [mitochondria]
   Genes: SLC25A20

92. carnitine transferase (TETPENT3CPT2)
   Coenzyme A + tetracosapentaenoyl carnitine → L-Carnitine + tetracosapentaenoyl coenzyme A, n-3  (mitochondria)
   Genes: CPT2

93. carnitine O-palmitoyltransferase (TETPENT6CPT1), EC 2.3.1.21
   L-Carnitine + tetracosapentaenoyl coenzyme A, n-6 → Coenzyme A + tetracosapentaenoyl carnitine  (cytosol)
   Genes: (CPT1B) or (CPT1B) or (CPT1B) or (CPT1C) or (CPT1B) or (CPT1A)

94. transport into the mitochondria (carnitine) (TETPENT6CRNt)
   tetracosapentaenoyl carnitine [cytosol] → tetracosapentaenoyl carnitine [mitochondria]
   Genes: SLC25A20

95. carnitine transferase (TETPENT6CPT2)
   Coenzyme A + tetracosapentaenoyl carnitine → L-Carnitine + tetracosapentaenoyl coenzyme A, n-6  (mitochondria)
   Genes: CPT2

96. carnitine O-palmitoyltransferase (TETTET6CPT1), EC 2.3.1.21
   L-Carnitine + tetracosatetraenoyl coenzyme A → Coenzyme A + Tetracosatetraenoyl carnitine  (cytosol)
   Genes: (CPT1A) or (CPT1B) or (CPT1B) or (CPT1C) or (CPT1B) or (CPT1B)

97. transport into the mitochondria (carnitine) (TETTET6CRNt)
   Tetracosatetraenoyl carnitine [cytosol] → Tetracosatetraenoyl carnitine [mitochondria]
   Genes: SLC25A20

98. carnitine transferase (TETTET6CPT2)
   Coenzyme A + Tetracosatetraenoyl carnitine → L-Carnitine + tetracosatetraenoyl coenzyme A  (mitochondria)
   Genes: CPT2

99. carnitine O-palmitoyltransferase (TMNDNCCPT1), EC 2.3.1.21
   L-Carnitine + timnodonyl coenzyme A → Coenzyme A + Timnodonyl carnitine  (cytosol)
   Genes: (CPT1A) or (CPT1B) or (CPT1B) or (CPT1B) or (CPT1C) or (CPT1B)

100. transport into the mitochondria (carnitine) (TMNDNCCRNt)
   Timnodonyl carnitine [cytosol] → Timnodonyl carnitine [mitochondria]
   Genes: SLC25A20

101. carnitine transferase (TMNDNCCPT2)
   Coenzyme A + Timnodonyl carnitine → L-Carnitine + timnodonyl coenzyme A  (mitochondria)
   Genes: CPT2

102. carnitine O-palmitoyltransferase (TTDCPT1), EC 2.3.1.21
   L-Carnitine + Tetradecanoyl-CoA (n-C14:0CoA) → Coenzyme A + tetradecanoyl carnitine  (cytosol)
   Genes: (CPT1B) or (CPT1B) or (CPT1B) or (CPT1B) or (CPT1A) or (CPT1C)

103. transport into the mitochondria (carnitine) (TTDCRNt)
   tetradecanoyl carnitine [cytosol] → tetradecanoyl carnitine [mitochondria]
   Genes: SLC25A20

104. carnitine transferase (TTDCPT2)
   Coenzyme A + tetradecanoyl carnitine → L-Carnitine + Tetradecanoyl-CoA (n-C14:0CoA)  (mitochondria)
   Genes: CPT2

105. carnitine O-palmitoyltransferase (VACCCPT1), EC 2.3.1.21
   L-Carnitine + vaccenyl coenzyme A → Coenzyme A + Vaccenyl carnitine  (cytosol)
   Genes: (CPT1B) or (CPT1B) or (CPT1C) or (CPT1B) or (CPT1B) or (CPT1A)

106. transport into the mitochondria (carnitine) (VACCCRNt)
   Vaccenyl carnitine [cytosol] → Vaccenyl carnitine [mitochondria]
   Genes: SLC25A20

107. carnitine transferase (VACCCPT2)
   Coenzyme A + Vaccenyl carnitine → L-Carnitine + vaccenyl coenzyme A  (mitochondria)
   Genes: CPT2

Genes: CPT1A, CPT1B, CPT1C, CPT2, SLC25A20, CRAT